Phenazine biosynthesis - Leisingera sp. NJS201
KEGG pathway lev00405
Organism: Leisingera sp. NJS201 (Prokaryotes > Bacteria > Alphaproteobacteria > Leisingera)
The steps and any description are KEGG's general ones. This genome's genes are matched to them by orthology.
Class: Metabolism > Biosynthesis of other secondary metabolites

Reactions:
  5-Methylphenazine-1-carboxylate => Pyocyanine. 5-Methylphenazine-1-carboxylate + NADH + Oxygen <=> Pyocyanine + NAD+ + CO2 + H2O (R11346, EC 1.14.13.218). Catalysed by 5-methylphenazine-1-carboxylate 1-monooxygenase: ETW23_21320.
  Chorismate => Anthranilate. Chorismate + L-Glutamine <=> Anthranilate + Pyruvate + L-Glutamate (R00986, EC 4.1.3.27). Catalysed by anthranilate synthase component II: ETW23_10120.
  Phenazine-1-carboxylate => 1-Hydroxyphenazine. Phenazine-1-carboxylate + NADH + Oxygen + H+ <=> 1-Hydroxyphenazine + NAD+ + CO2 + H2O (R11578, EC 1.14.13.218). Catalysed by 5-methylphenazine-1-carboxylate 1-monooxygenase: ETW23_21320.
